. (ModelSEED/MicrobiomeNotebooks): Taurine and hypotaurine metabolism
Organism: Blautia wexlerae DSM 19850
4 reactions and 2 genes.
The model file names no subsystems; reactions are grouped by the subsystem or pathway that their identifiers have in BiGG, VMH, KEGG or MetaCyc, so a group may be only a fragment of its pathway.

- ATP + Acetate <-> ADP + Acetylphosphate in the cytosol. ATP:acetate phosphotransferase (EC 2.7.2.1, 2.7.2.15), encoded by NMGHJI_07530.
- Phosphate + Acetyl-CoA <-> CoA + Acetylphosphate in the cytosol. acetyl-CoA:phosphate acetyltransferase (EC 2.3.1.8), encoded by NMGHJI_07525.
- H+ + L-Cysteate -> CO2 + Taurine in the cytosol. 3-Sulfo-L-alanine carboxy-lyase (taurine-forming) (EC 4.1.1.-, 4.1.1.15, 4.1.1.29), no gene assigned.
- H2O + 2 Cytochrome c3+ + Taurine -> NH3 + 2 H+ + 2 Cytochrome c2+ + Sulfoacetaldehyde in the cytosol. Taurine:ferricytochrome-c oxidoreductase (deaminating) (EC 1.4.2.-), no gene assigned.

Genes: NMGHJI_07530, NMGHJI_07525